Terpenoid backbone biosynthesis in Blautia hansenii
Subsystem of 1322.0 (lanl/friendlyNets), a genome-scale metabolic model of Blautia hansenii. It holds 14 reactions and 8 genes.
The model file names no subsystems; reactions are grouped by the subsystem or pathway that their identifiers have in BiGG, VMH, KEGG or MetaCyc, so a group may be only a fragment of its pathway.

1. 1-Deoxy-D-xylulose-5-phosphate isomeroreductase, EC 1.1.1.267
   2-C-methyl-D-erythritol4-phosphate + NADP <-> 1-deoxy-D-xylulose5-phosphate + NADPH + H+  (cytosol)
   Genes: WP_003021094.1

2. CTP: 2-C-Methyl-D-erythritol 4-phosphate cytidylyltransferase, EC 2.7.7.60
   CTP + 2-C-methyl-D-erythritol4-phosphate -> PPi + 4--cytidine5-diphospho-2-C-methyl-D-erythritol  (cytosol)
   Genes: WP_004220542.1

3. ATP:4-(Cytidine 5'-diphospho)-2-C-methyl-D-erythritol 2-phosphotransferase, EC 2.7.1.148
   4--cytidine5-diphospho-2-C-methyl-D-erythritol + ATP -> ADP + H+ + 2-phospho-4--cytidine5-diphospho-2-C-methyl-D-erythritol  (cytosol)
   Genes: WP_270387822.1

4. 2-Phospho-4-(cytidine 5'-diphospho)-2-C-methyl-D-erythritol CMP-lyase (cyclizing), EC 4.6.1.12
   2-phospho-4--cytidine5-diphospho-2-C-methyl-D-erythritol <-> 2-C-methyl-D-erythritol2-4-cyclodiphosphate + CMP  (cytosol)
   Genes: WP_039925095.1

5. (E)-4-hydroxy-3-methylbut-2-en-1-yl-diphosphate:oxidized ferredoxinoxidoreductase (hydrating), EC 1.17.7.1
   2 H+ + 2-C-methyl-D-erythritol2-4-cyclodiphosphate + 2 Reducedferredoxin -> H2O + 1-Hydroxy-2-methyl-2-butenyl 4-diphosphate + 2 Oxidizedferredoxin  (cytosol)

6. 1-hydroxy-2-methyl-2-(E)-butenyl 4-diphosphate reductase (dmpp), EC 1.17.1.2
   1-Hydroxy-2-methyl-2-butenyl 4-diphosphate + NADH + H+ -> H2O + NAD + DMAPP  (cytosol)
   Genes: WP_117467930.1

7. Isopentenyl-diphosphate delta3-delta2-isomerase, EC 5.3.3.2
   Isopentenyldiphosphate <-> DMAPP  (cytosol)
   Genes: WP_270387679.1

8. Dimethylallyl-diphosphate:isopentenyl-diphosphate, EC 2.5.1.1
   Isopentenyldiphosphate + DMAPP -> PPi + H+ + Geranyldiphosphate  (cytosol)

9. Geranyl-diphosphate:isopentenyl-diphosphate geranyltrans-transferase, EC 2.5.1.10
   Geranyldiphosphate + Isopentenyldiphosphate -> PPi + H+ + Farnesyldiphosphate  (cytosol)
   Genes: WP_270386657.1

10. (2E,6E)-farnesyl-diphosphate:isopentenyl-diphosphate farnesyltranstransferase (adding 4 isopentenyl units), EC 2.5.1.30
   4 Isopentenyldiphosphate + Farnesyldiphosphate -> 4 PPi + 4 H+ + all-trans-Heptaprenyl diphosphate  (cytosol)
   Genes: WP_022239744.1

11. isopentenyl-diphosphate:NAD(P)+ oxidoreductase, EC 1.17.1.2
   NADPH + H+ + 1-Hydroxy-2-methyl-2-butenyl 4-diphosphate -> H2O + NADP + Isopentenyldiphosphate  (cytosol)
   Genes: WP_117467930.1

12. (2E,6E)-farnesyl-diphosphate:isopentenyl-diphosphate cistransferase (adding 8 isopentenyl units), EC 2.5.1.31
   7 Isopentenyldiphosphate + trans,trans,cis-Geranylgeranyl diphosphate -> 7 PPi + 7 H+ + Bactoprenyl diphosphate  (cytosol)

13. S-Adenosyl-L-methionine:protein-C-terminal-S-farnesyl-L-cysteine O-methyltransferase, EC 2.1.1.100
   Protein C-terminal S-farnesyl-L-cysteine methyl ester + S-Adenosyl-homocysteine -> Protein C-terminal S-farnesyl-L-cysteine + S-Adenosyl-L-methionine  (cytosol)

14. prenylcycteine methylesterase, EC 3.1.1.-
   H+ + Methanol + Protein C-terminal S-farnesyl-L-cysteine -> H2O + Protein C-terminal S-farnesyl-L-cysteine methyl ester  (cytosol)